C5-Branched dibasic acid metabolism in Paracoccus denitrificans (strain Pd 1222)
Subsystem of Path2Models BMID000000140337, a genome-scale metabolic model of Paracoccus denitrificans (strain Pd 1222). It holds 7 reactions and 18 genes.
The model assigns no subsystems; reactions are grouped by the KEGG pathway of their KEGG reaction, so a group may be only a fragment of its pathway. Arrows are two-way because the pipeline did not curate directions.

reaction | equation | compartment | EC | gene rule | PMID
R03898 | H2O + citraconate(2-) ⇌ D-erythro-3-methylmalate(2-) | intracellular | 4.2.1.35 | Pden_2520 or Pden_2522 | -
(2R,3S)-3-methylmalate:NAD+ oxidoreductase | NADH(2-) + CO(2) + 2-oxobutanoate ⇌ D-erythro-3-methylmalate(2-) + NAD(+) | intracellular | 1.1.1.85, 1.1.1.n5 | Pden_0440 | -
(R)-2-Methylmalate hydro-lyase | H2O + citraconate(2-) ⇌ D-citramalate(2-) | intracellular | 4.2.1.35 | Pden_2520 or Pden_2522 | -
pyruvate:pyruvate acetaldehydetransferase (decarboxylating) | H(+) + 2 pyruvate ⇌ CO(2) + 2-acetyllactate | intracellular | 2.2.1.6, 4.1.3.18 | Pden_0633 or Pden_1092 or Pden_2169 or Pden_2170 or Pden_3275 or Pden_4594 or Pden_4942 or MetaCyc_GCVQ_2209_MONOMER or MetaCyc_GCVQ_4985_MONOMER or MetaCyc_GCVQ_644_MONOMER or MetaCyc_GCVQ_2210_MONOMER | -
R05076 | H2O + mesaconyl-C1-CoA ⇌ (2R,3S)-β-methylmalyl-CoA | intracellular | - | Pden_0566 | -
L-erythro-3-Methylmalyl-CoA glyoxylate-lyase (propanoyl-CoA-forming) | glyoxylate + propionyl-CoA(4-) ⇌ (2R,3S)-β-methylmalyl-CoA | intracellular | 4.1.3.24 | Pden_0799 | -
Itaconate:CoA ligase (ADP-forming) | CoA + itaconate(2-) + ATP ⇌ itaconyl-CoA(5-) + ADP + phosphate | intracellular | 6.2.1.5 | Pden_0558 or Pden_0559 | -

Genes: Pden_2520, Pden_2522, Pden_0440, Pden_0633, Pden_1092, Pden_2169, Pden_2170, Pden_3275, Pden_4594, Pden_4942, MetaCyc_GCVQ_2209_MONOMER, MetaCyc_GCVQ_4985_MONOMER, MetaCyc_GCVQ_644_MONOMER, MetaCyc_GCVQ_2210_MONOMER, Pden_0566, Pden_0799, Pden_0558, Pden_0559